One subsystem of Model Exported from COBRA Toolbox (emilpaulitz/PCM), a genome-scale metabolic model of an organism or community that the file does not name: 12 reactions and 7 genes.

- Adenosine 5-triphosphate + H+, proton + Glucose 1-phosphate + 0.208739 prot_G00033 + 0.227577 prot_G00592 → Diphosphate, Pyrophosphate + ADP-Glucose in the chloroplast. G1P adenylyltransferase (EC 2.7.7.27), encoded by ATBla_1_1G14490 and ATBla_1_2G21590.
- Adenosine 5-triphosphate + H+, proton + Glucose 1-phosphate + 0.208739 prot_G00033 + 0.225247 prot_G01217 → Diphosphate, Pyrophosphate + ADP-Glucose in the chloroplast. G1P adenylyltransferase (EC 2.7.7.27), encoded by ATBla_1_1G14490 and ATBla_1_5G26930.
- Adenosine 5-triphosphate + H+, proton + Glucose 1-phosphate + 0.227577 prot_G00592 + 0.220574 prot_G01444 → Diphosphate, Pyrophosphate + ADP-Glucose in the chloroplast. G1P adenylyltransferase (EC 2.7.7.27), encoded by ATBla_1_2G21590 and ATBla_1_5G47290.
- Adenosine 5-triphosphate + H+, proton + Glucose 1-phosphate + 0.225247 prot_G01217 + 0.220574 prot_G01444 → Diphosphate, Pyrophosphate + ADP-Glucose in the chloroplast. G1P adenylyltransferase (EC 2.7.7.27), encoded by ATBla_1_5G26930 and ATBla_1_5G47290.
- Adenosine 5-triphosphate + H+, proton + Glucose 1-phosphate + 0.208739 prot_G00033 + 0.268301 prot_P55230 → Diphosphate, Pyrophosphate + ADP-Glucose in the chloroplast. G1P adenylyltransferase (EC 2.7.7.27), encoded by ATBla_1_1G14490 and At1g27680.
- Adenosine 5-triphosphate + H+, proton + Glucose 1-phosphate + 0.220574 prot_G01444 + 0.268301 prot_P55230 → Diphosphate, Pyrophosphate + ADP-Glucose in the chloroplast. G1P adenylyltransferase (EC 2.7.7.27), encoded by ATBla_1_5G47290 and At1g27680.
- beta-D-glucose 6-phosphate + 0.0395638 prot_G01280 → Glucose 1-phosphate in the chloroplast. Phosphoglucomutase (EC 5.4.2.2), encoded by ATBla_1_5G50610.
- Glucose 1-phosphate + 0.11664 prot_G01280 → beta-D-glucose 6-phosphate in the chloroplast. Phosphoglucomutase (reversible) (EC 5.4.2.2), encoded by ATBla_1_5G50610.
- 2 H+, proton + Glucose 1-phosphate + 0.11664 prot_G01280 → D-Glucose 6-phosphate in the chloroplast. alpha-D-glucose 1,6-phosphomutase (EC 5.4.2.2), encoded by ATBla_1_5G50610.
- D-Glucose 6-phosphate + 0.0395638 prot_G01280 → 2 H+, proton + Glucose 1-phosphate in the chloroplast. alpha-D-glucose 1,6-phosphomutase (reversible) (EC 5.4.2.2), encoded by ATBla_1_5G50610.
- alpha-D-Glucose 6-phosphate + 0.00466817 prot_G01139 → D-Fructose 6-phosphate in the chloroplast. alpha-D-Glucose 6-phosphate ketol-isomerase (EC 5.3.1.9), encoded by ATBla_1_4G31460.
- D-Fructose 6-phosphate + 0.0239154 prot_G01139 → alpha-D-Glucose 6-phosphate in the chloroplast. alpha-D-Glucose 6-phosphate ketol-isomerase (reversible) (EC 5.3.1.9), encoded by ATBla_1_4G31460.

Subsystem: MetaCyc:starch biosynthesis